Pathway: Fructose and mannose metabolism - Chlamydia psittaci MN
KEGG pathway cpsi00051
Organism: Chlamydia psittaci MN (Prokaryotes > Bacteria > Chlamydiota > Chlamydia)
Projected from a reference pathway through KEGG orthologs, so not all of it need apply to this organism.
Class: Metabolism > Carbohydrate metabolism

Reactions:
  D-Mannose 6-phosphate <=> D-Mannose 1-phosphate (R01818, EC 5.4.2.8). Catalysed by phosphomannomutase: B599_0372.
  D-Fructose 6-phosphate => D-Fructose 1,6-bisphosphate. ATP + D-Fructose 6-phosphate <=> ADP + D-Fructose 1,6-bisphosphate (R00756, EC 2.7.1.11). Catalysed by 6-phosphofructokinase 1: B599_0653.
  D-Fructose 6-phosphate <=> D-Fructose 1,6-bisphosphate. Diphosphate + D-Fructose 6-phosphate <=> Orthophosphate + D-Fructose 1,6-bisphosphate (R00764, EC 2.7.1.90). Catalysed by diphosphate-dependent phosphofructokinase: B599_0655.
  D-Fructose 1,6-bisphosphate <=> D-Glyceraldehyde 3-phosphate. D-Fructose 1,6-bisphosphate <=> Glycerone phosphate + D-Glyceraldehyde 3-phosphate (R01068, EC 4.1.2.13). Catalysed by fructose-bisphosphate aldolase, class I: B599_0539.
  D-Glyceraldehyde 3-phosphate <=> Glycerone phosphate (R01015, EC 5.3.1.1). Catalysed by triosephosphate isomerase (TIM): tpiA (B599_0339).
  D-Fructose 1-phosphate <=> Glycerone phosphate + D-Glyceraldehyde (R02568, EC 4.1.2.13). Catalysed by fructose-bisphosphate aldolase, class I: B599_0539.
